Transport, Inner Membrane in an organism or community that the file does not name (part 2 of 2)
Subsystem of SRR9222056.asm1 (Gibbons-Lab/2021_microbiome_course_data), a genome-scale metabolic model of an organism or community that the file does not name. It holds 181 reactions and 119 genes.
The model file names no subsystems; reactions are grouped by the subsystem or pathway that their identifiers have in BiGG, VMH, KEGG or MetaCyc, so a group may be only a fragment of its pathway.

96. Nitrogen exchange, diffusion (periplasm) (N2trpp)
   Nitrogen [periplasm] ⇌ Nitrogen [cytosol]

97. Ammonia transport out via proton antiport (NH4t3pp)
   H+ [periplasm] + Ammonium [cytosol] → H+ [cytosol] + Ammonium [periplasm]
   Genes: k79_123_32

98. NMN permease (periplasm) (NMNPtpp)
   NMN [periplasm] → NMN [cytosol]
   Genes: k79_150_2

99. Nitrate transport via ABC system (periplasm) (NO3abcpp), EC 3.6.3.26
   ATP [cytosol] + H2O [cytosol] + Nitrate [periplasm] → ADP [cytosol] + H+ [cytosol] + Nitrate [cytosol] + Phosphate [cytosol]
   Genes: k79_158_41 or k79_45_58 or (k79_158_41 and k79_45_58) or (k79_45_57 and k79_45_58) or (k79_158_41 and k79_45_57 and k79_45_58)

100. Ornithine transport via ABC system (periplasm) (ORNabcpp), EC 3.6.3.21
   ATP [cytosol] + H2O [cytosol] + Ornithine [periplasm] → ADP [cytosol] + H+ [cytosol] + Ornithine [cytosol] + Phosphate [cytosol]
   Genes: k79_121_29 or k79_153_10 or (k79_153_10 and k79_159_48) or (k79_153_10 and k79_41_5) or (k79_153_10 and k79_159_50 and k79_95_9)

101. Phosphatidate transport via ABC system (n-C12:0, periplasm) (PA120abcpp)
   ATP [cytosol] + H2O [cytosol] + 1,2-didodecanoyl-sn-glycerol 3-phosphate [cytosol] → ADP [cytosol] + H+ [cytosol] + 1,2-didodecanoyl-sn-glycerol 3-phosphate [periplasm] + Phosphate [cytosol]
   Genes: k79_73_11

102. Phosphatidate transport via ABC system (n-C14:0, periplasm) (PA140abcpp)
   ATP [cytosol] + H2O [cytosol] + 1,2-ditetradecanoyl-sn-glycerol 3-phosphate [cytosol] → ADP [cytosol] + H+ [cytosol] + 1,2-ditetradecanoyl-sn-glycerol 3-phosphate [periplasm] + Phosphate [cytosol]
   Genes: k79_73_11

103. Phosphatidate transport via ABC system (n-C14:1, periplasm) (PA141abcpp)
   ATP [cytosol] + H2O [cytosol] + 1,2-ditetradec-7-enoyl-sn-glycerol 3-phosphate [cytosol] → ADP [cytosol] + H+ [cytosol] + 1,2-ditetradec-7-enoyl-sn-glycerol 3-phosphate [periplasm] + Phosphate [cytosol]
   Genes: k79_73_11

104. Phosphatidate transport via ABC system (n-C16:0, periplasm) (PA160abcpp)
   ATP [cytosol] + H2O [cytosol] + 1,2-dihexadecanoyl-sn-glycerol 3-phosphate [cytosol] → ADP [cytosol] + H+ [cytosol] + 1,2-dihexadecanoyl-sn-glycerol 3-phosphate [periplasm] + Phosphate [cytosol]
   Genes: k79_73_11

105. Phosphatidate transport via ABC system (n-C16:1, periplasm) (PA161abcpp)
   ATP [cytosol] + H2O [cytosol] + 1,2-dihexadec-9-enoyl-sn-glycerol 3-phosphate [cytosol] → ADP [cytosol] + H+ [cytosol] + 1,2-dihexadec-9-enoyl-sn-glycerol 3-phosphate [periplasm] + Phosphate [cytosol]
   Genes: k79_73_11

106. Phosphatidate transport via ABC system (n-C18:0, periplasm) (PA180abcpp)
   ATP [cytosol] + H2O [cytosol] + 1,2-dioctadecanoyl-sn-glycerol 3-phosphate [cytosol] → ADP [cytosol] + H+ [cytosol] + 1,2-dioctadecanoyl-sn-glycerol 3-phosphate [periplasm] + Phosphate [cytosol]
   Genes: k79_73_11

107. Phosphatidate transport via ABC system (n-C18:1, periplasm) (PA181abcpp)
   ATP [cytosol] + H2O [cytosol] + 1,2-dioctadec-11-enoyl-sn-glycerol 3-phosphate [cytosol] → ADP [cytosol] + H+ [cytosol] + 1,2-dioctadec-11-enoyl-sn-glycerol 3-phosphate [periplasm] + Phosphate [cytosol]
   Genes: k79_73_11

108. Phosphatidylethanolamine transport via ABC system (n-C12:0, periplasm) (PE120abcpp)
   ATP [cytosol] + H2O [cytosol] + Phosphatidylethanolamine (didodecanoyl, n-C12:0) [cytosol] → ADP [cytosol] + H+ [cytosol] + Phosphatidylethanolamine (didodecanoyl, n-C12:0) [periplasm] + Phosphate [cytosol]
   Genes: k79_73_11

109. Phosphatidylethanolamine transport via ABC system (n-C14:1, periplasm) (PE141abcpp)
   ATP [cytosol] + H2O [cytosol] + Phosphatidylethanolamine (ditetradec-7-enoyl, n-C14:1) [cytosol] → ADP [cytosol] + H+ [cytosol] + Phosphatidylethanolamine (ditetradec-7-enoyl, n-C14:1) [periplasm] + Phosphate [cytosol]
   Genes: k79_73_11

110. Phosphatidylethanolamine transport via ABC system (n-C16:1, periplasm) (PE161abcpp)
   ATP [cytosol] + H2O [cytosol] + Phosphatidylethanolamine (dihexadec-9enoyl, n-C16:1) [cytosol] → ADP [cytosol] + H+ [cytosol] + Phosphatidylethanolamine (dihexadec-9enoyl, n-C16:1) [periplasm] + Phosphate [cytosol]
   Genes: k79_73_11

111. Phosphatidylglycerol transport via ABC system (n-C12:0, periplasm) (PG120abcpp)
   ATP [cytosol] + H2O [cytosol] + Phosphatidylglycerol (didodecanoyl, n-C12:0) [cytosol] → ADP [cytosol] + H+ [cytosol] + Phosphatidylglycerol (didodecanoyl, n-C12:0) [periplasm] + Phosphate [cytosol]
   Genes: k79_73_11

112. Phosphatidylglycerol transport via ABC system (n-C14:0, periplasm) (PG140abcpp)
   ATP [cytosol] + H2O [cytosol] + Phosphatidylglycerol (ditetradecanoyl, n-C14:0) [cytosol] → ADP [cytosol] + H+ [cytosol] + Phosphatidylglycerol (ditetradecanoyl, n-C14:0) [periplasm] + Phosphate [cytosol]
   Genes: k79_73_11

113. Phosphatidylglycerol transport via ABC system (n-C14:1, periplasm) (PG141abcpp)
   ATP [cytosol] + H2O [cytosol] + Phosphatidylglycerol (ditetradec-7-enoyl, n-C14:1) [cytosol] → ADP [cytosol] + H+ [cytosol] + Phosphatidylglycerol (ditetradec-7-enoyl, n-C14:1) [periplasm] + Phosphate [cytosol]
   Genes: k79_73_11

114. Phosphatidylglycerol transport via ABC system (n-C16:0, periplasm) (PG160abcpp)
   ATP [cytosol] + H2O [cytosol] + Phosphatidylglycerol (dihexadecanoyl, n-C16:0) [cytosol] → ADP [cytosol] + H+ [cytosol] + Phosphatidylglycerol (dihexadecanoyl, n-C16:0) [periplasm] + Phosphate [cytosol]
   Genes: k79_73_11

115. Phosphatidylglycerol transport via ABC system (n-C16:1, periplasm) (PG161abcpp)
   ATP [cytosol] + H2O [cytosol] + Phosphatidylglycerol (dihexadec-9-enoyl, n-C16:1) [cytosol] → ADP [cytosol] + H+ [cytosol] + Phosphatidylglycerol (dihexadec-9-enoyl, n-C16:1) [periplasm] + Phosphate [cytosol]
   Genes: k79_73_11

116. Phosphatidylglycerol transport via ABC system (n-C18:0, periplasm) (PG180abcpp)
   ATP [cytosol] + H2O [cytosol] + Phosphatidylglycerol (dioctadecanoyl, n-C18:0) [cytosol] → ADP [cytosol] + H+ [cytosol] + Phosphatidylglycerol (dioctadecanoyl, n-C18:0) [periplasm] + Phosphate [cytosol]
   Genes: k79_73_11

117. Phosphatidylglycerol transport via ABC system (n-C18:1, periplasm) (PG181abcpp)
   ATP [cytosol] + H2O [cytosol] + Phosphatidylglycerol (dioctadec-11-enoyl, n-C18:1) [cytosol] → ADP [cytosol] + H+ [cytosol] + Phosphatidylglycerol (dioctadec-11-enoyl, n-C18:1) [periplasm] + Phosphate [cytosol]
   Genes: k79_73_11

118. Phosphatidylglycerophosphate transport via ABC system (n-C12:0, periplasm) (PGP120abcpp)
   ATP [cytosol] + H2O [cytosol] + Phosphatidylglycerophosphate (didodecanoyl, n-C12:0) [cytosol] → ADP [cytosol] + H+ [cytosol] + Phosphatidylglycerophosphate (didodecanoyl, n-C12:0) [periplasm] + Phosphate [cytosol]
   Genes: k79_73_11

119. Phosphatidylglycerophosphate transport via ABC system (n-C14:0, periplasm) (PGP140abcpp)
   ATP [cytosol] + H2O [cytosol] + Phosphatidylglycerophosphate (ditetradecanoyl, n-C14:0) [cytosol] → ADP [cytosol] + H+ [cytosol] + Phosphatidylglycerophosphate (ditetradecanoyl, n-C14:0) [periplasm] + Phosphate [cytosol]
   Genes: k79_73_11

120. Phosphatidylglycerophosphate transport via ABC system (n-C14:1, periplasm) (PGP141abcpp)
   ATP [cytosol] + H2O [cytosol] + Phosphatidylglycerophosphate (ditetradec-7-enoyl, n-C14:1) [cytosol] → ADP [cytosol] + H+ [cytosol] + Phosphatidylglycerophosphate (ditetradec-7-enoyl, n-C14:1) [periplasm] + Phosphate [cytosol]
   Genes: k79_73_11

121. Phosphatidylglycerophosphate transport via ABC system (n-C16:0, periplasm) (PGP160abcpp)
   ATP [cytosol] + H2O [cytosol] + Phosphatidylglycerophosphate (dihexadecanoyl, n-C16:0) [cytosol] → ADP [cytosol] + H+ [cytosol] + Phosphatidylglycerophosphate (dihexadecanoyl, n-C16:0) [periplasm] + Phosphate [cytosol]
   Genes: k79_73_11

122. Phosphatidylglycerophosphate transport via ABC system (n-C16:1, periplasm) (PGP161abcpp)
   ATP [cytosol] + H2O [cytosol] + Phosphatidylglycerophosphate (dihexadec-9-enoyl, n-C16:1) [cytosol] → ADP [cytosol] + H+ [cytosol] + Phosphatidylglycerophosphate (dihexadec-9-enoyl, n-C16:1) [periplasm] + Phosphate [cytosol]
   Genes: k79_73_11

123. Phosphatidylglycerophosphate transport via ABC system (n-C18:0, periplasm) (PGP180abcpp)
   ATP [cytosol] + H2O [cytosol] + Phosphatidylglycerophosphate (dioctadecanoyl, n-C18:0) [cytosol] → ADP [cytosol] + H+ [cytosol] + Phosphatidylglycerophosphate (dioctadecanoyl, n-C18:0) [periplasm] + Phosphate [cytosol]
   Genes: k79_73_11

124. Phosphatidylglycerophosphate transport via ABC system (n-C18:1, periplasm) (PGP181abcpp)
   ATP [cytosol] + H2O [cytosol] + Phosphatidylglycerophosphate (dioctadec-11-enoyl, n-C18:1) [cytosol] → ADP [cytosol] + H+ [cytosol] + Phosphatidylglycerophosphate (dioctadec-11-enoyl, n-C18:1) [periplasm] + Phosphate [cytosol]
   Genes: k79_73_11

125. Phosphate transport in via three Na+ symporter (periplasm) (PIt7ipp)
   3 Sodium [periplasm] + Phosphate [periplasm] → 3 Sodium [cytosol] + Phosphate [cytosol]
   Genes: k79_71_33

126. L-Prolinylglycine (Pro-Gly) transport via ABC system (periplasm) (PROGLYabcpp)
   ATP [cytosol] + H2O [cytosol] + L-Prolinylglycine [periplasm] → ADP [cytosol] + H+ [cytosol] + Phosphate [cytosol] + L-Prolinylglycine [cytosol]
   Genes: (k79_108_18 and k79_108_19 and k79_108_20 and k79_108_21) or (k79_108_18 and k79_108_19 and k79_108_20 and k79_108_21 and k79_108_22) or (k79_108_18 and k79_108_19 and k79_108_20 and k79_108_21 and k79_131_59) or (k79_108_18 and k79_108_19 and k79_108_20 and k79_108_21 and k79_58_21)

127. L-proline transport via ABC system (periplasm) (PROabcpp)
   ATP [cytosol] + H2O [cytosol] + L-Proline [periplasm] → ADP [cytosol] + H+ [cytosol] + Phosphate [cytosol] + L-Proline [cytosol]
   Genes: k79_110_43 or k79_110_56 or k79_147_70 or k79_158_41 or (k79_153_11 and k79_41_6)

128. Pseudouridine transport via permease (PSURItpp)
   Pseudouridine [periplasm] → Pseudouridine [cytosol]
   Genes: k79_125_162

129. Putrescine transport via ABC system (periplasm) (PTRCabcpp), EC 3.6.3.31
   ATP [cytosol] + H2O [cytosol] + Putrescine [periplasm] → ADP [cytosol] + H+ [cytosol] + Phosphate [cytosol] + Putrescine [cytosol]
   Genes: k79_162_27 or k79_162_29 or (k79_162_29 and k79_82_22) or (k79_108_65 and k79_162_28 and k79_82_23) or (k79_162_27 and k79_162_28 and k79_162_29) or (k79_162_26 and k79_162_27 and k79_162_28 and k79_162_29) or (k79_162_27 and k79_162_28 and k79_162_29 and k79_82_25)

130. D-ribose transport via ABC system (periplasm) (RIBabcpp), EC 3.6.3.17
   ATP [cytosol] + H2O [cytosol] + D-Ribose [periplasm] → ADP [cytosol] + H+ [cytosol] + Phosphate [cytosol] + D-Ribose [cytosol]
   Genes: k79_10_28 or k79_147_45

131. Salmochelin S4 transport via ABC system periplasm (SALCHS4abcpp)
   ATP [cytosol] + H2O [cytosol] + Salmochelin-S4 [cytosol] → ADP [cytosol] + H+ [cytosol] + Phosphate [cytosol] + Salmochelin-S4 [periplasm]
   Genes: k79_134_124 or k79_73_11

132. Sulfite transport via ABC system (periplasm) (SO3abcpp)
   ATP [cytosol] + H2O [cytosol] + Sulfite [periplasm] → ADP [cytosol] + H+ [cytosol] + Phosphate [cytosol] + Sulfite [cytosol]
   Genes: k79_108_65 or (k79_134_45 and k79_45_58)

133. Sucrose transport via PEP:Pyr  (periplasm) (SUCptspp)
   Phosphoenolpyruvate [cytosol] + Sucrose [periplasm] → Pyruvate [cytosol] + Sucrose 6-phosphate [cytosol]
   Genes: k79_121_46 or (k79_108_73 and k79_108_75) or (k79_108_73 and k79_108_75 and k79_125_109)

134. D Tagatose transport via PEPPyr PTS periplasm (TAGptspp)
   Phosphoenolpyruvate [cytosol] + D-Tagatose [periplasm] → Pyruvate [cytosol] + D-Tagatose-1-phosphate [cytosol]
   Genes: k79_108_73 and k79_147_30

135. Thymidine transport in via proton symport (periplasm) (THMDt2pp)
   H+ [periplasm] + Thymidine [periplasm] → H+ [cytosol] + Thymidine [cytosol]
   Genes: k79_125_162

136. L-threonine transport via ABC system (periplasm) (THRabcpp)
   ATP [cytosol] + H2O [cytosol] + L-Threonine [periplasm] → ADP [cytosol] + H+ [cytosol] + Phosphate [cytosol] + L-Threonine [cytosol]
   Genes: k79_134_129 or k79_140_86 or k79_147_70

137. Trinitrotoluene transport via diffusion  periplasm to cytosol  irreversible (TNTtpp)
   2 4 6 Trinitrotoluene [periplasm] → 2 4 6 Trinitrotoluene [cytosol]

138. Trehalose transport via PEP:Pyr PTS (periplasm) (TREptspp), EC 2.7.1.69
   Phosphoenolpyruvate [cytosol] + Trehalose [periplasm] → Pyruvate [cytosol] + Alpha,alpha'-Trehalose 6-phosphate [cytosol]
   Genes: (k79_108_73 and k79_108_75) or (k79_108_75 and k79_147_59) or (k79_108_73 and k79_108_75 and k79_147_59)

139. Uric acid transporter (URATEtpp)
   H+ [periplasm] + Urate [periplasm] → H+ [cytosol] + Urate [cytosol]
   Genes: k79_123_7

140. Uracil transport in via proton symport (periplasm) (URAt2pp)
   H+ [periplasm] + Uracil [periplasm] → H+ [cytosol] + Uracil [cytosol]
   Genes: k79_123_7 or k79_45_24

141. Urea transport via facilitate diffusion (periplasm) (UREAtpp)
   Urea [periplasm] ⇌ Urea [cytosol]

142. Xanthine transport in via proton symport (periplasm) (XANt2pp)
   H+ [periplasm] + Xanthine [periplasm] → H+ [cytosol] + Xanthine [cytosol]
   Genes: k79_123_7 or k79_45_24

143. Xanthine reversible transport (periplasm) (XANtpp)
   Xanthine [periplasm] ⇌ Xanthine [cytosol]

144. D-xylose transport via ABC system (periplasm) (XYLabcpp)
   ATP [cytosol] + H2O [cytosol] + D-Xylose [periplasm] → ADP [cytosol] + H+ [cytosol] + Phosphate [cytosol] + D-Xylose [cytosol]
   Genes: k79_10_28

145. D-xylose transport in via proton symport (periplasm) (XYLt2pp)
   H+ [periplasm] + D-Xylose [periplasm] → H+ [cytosol] + D-Xylose [cytosol]
   Genes: k79_130_30

146. Cadmium (Cd+2) transport out via proton antiport (periplasm) (CD2t4pp)
   Cadmium [cytosol] + H+ [periplasm] + Potassium [periplasm] → Cadmium [periplasm] + H+ [cytosol] + Potassium [cytosol]
   Genes: k79_125_148

147. Ammonium transport out via K+ antiport (periplasm) (NH4t4pp)
   Potassium [cytosol] + Ammonium [periplasm] → Potassium [periplasm] + Ammonium [cytosol]
   Genes: k79_134_134

148. Cobalt transport out via proton antiporter (periplasm) (COBALTt4pp)
   Co2+ [cytosol] + H+ [periplasm] + Potassium [periplasm] → Co2+ [periplasm] + H+ [cytosol] + Potassium [cytosol]
   Genes: k79_125_148

149. Iron(II) transport out via antiport (periplasm) (FE2t4pp)
   Fe2+ [cytosol] + H+ [periplasm] + Potassium [periplasm] → Fe2+ [periplasm] + H+ [cytosol] + Potassium [cytosol]
   Genes: k79_125_148

150. Iron (II) transport via ABC system (GTP) (periplasm) (FE2Gabcpp)
   Fe2+ [periplasm] + GTP [cytosol] + H2O [cytosol] → Fe2+ [cytosol] + GDP [cytosol] + H+ [cytosol] + Phosphate [cytosol]
   Genes: k79_33_4 or k79_55_81

151. Nickel transport out via antiport (periplasm) (NI2t4pp)
   H+ [periplasm] + Potassium [periplasm] + Nickel [cytosol] → H+ [cytosol] + Potassium [cytosol] + Nickel [periplasm]
   Genes: k79_125_148

152. Zinc transport out via antiport (periplasm) (ZN2t4pp)
   H+ [periplasm] + Potassium [periplasm] + Zinc [cytosol] → H+ [cytosol] + Potassium [cytosol] + Zinc [periplasm]
   Genes: k79_125_148

153. D-carnitine transport via ABC system (periplasm) (CRNDabcpp)
   ATP [cytosol] + D-Carnitine [periplasm] + H2O [cytosol] → ADP [cytosol] + D-Carnitine [cytosol] + H+ [cytosol] + Phosphate [cytosol]
   Genes: k79_110_43 or k79_147_70

154. L-carnitine/D-carnitine antiporter (periplasm) (CRNt8pp)
   D-Carnitine [cytosol] + L-Carnitine [periplasm] → D-Carnitine [periplasm] + L-Carnitine [cytosol]

155. Chromate transport via ABC system (periplasm) (CRO4abcpp)
   ATP [cytosol] + Chromate [periplasm] + H2O [cytosol] → ADP [cytosol] + Chromate [cytosol] + H+ [cytosol] + Phosphate [cytosol]
   Genes: k79_108_65 or (k79_134_45 and k79_45_58)

156. Chromate transport out via proton antiport (cytoplasm to periplasm) (CRO4t3pp)
   Chromate [cytosol] + H+ [periplasm] → Chromate [periplasm] + H+ [cytosol]
   Genes: k79_20_3

157. L-cysteine export via ABC system (cytoplasm to periplasm) (CYSabc2pp), EC 3.6.3.21
   ATP [cytosol] + L-Cysteine [cytosol] + H2O [cytosol] → ADP [cytosol] + L-Cysteine [periplasm] + H+ [cytosol] + Phosphate [cytosol]
   Genes: (k79_134_123 and k79_134_96) or (k79_134_96 and k79_73_10) or (k79_134_96 and k79_95_38)

158. L-cysteine uptake via ABC system (periplasm) (CYSabcpp), EC 3.6.3.21
   ATP [cytosol] + L-Cysteine [periplasm] + H2O [cytosol] → ADP [cytosol] + L-Cysteine [cytosol] + H+ [cytosol] + Phosphate [cytosol]
   Genes: (k79_159_50 and k79_41_6 and k79_95_9) or (k79_159_50 and k79_95_10 and k79_95_9)

159. Formate transport via proton symport (uptake only, periplasm) (FORt2pp)
   Formate [periplasm] + H+ [periplasm] → Formate [cytosol] + H+ [cytosol]
   Genes: k79_79_103

160. Formate transport via diffusion (cytoplasm to periplasm) (FORtppi)
   Formate [cytosol] → Formate [periplasm]
   Genes: k79_79_103

161. Glycine betaine transport via ABC system (periplasm) (GLYBabcpp)
   ATP [cytosol] + Glycine betaine [periplasm] + H2O [cytosol] → ADP [cytosol] + Glycine betaine [cytosol] + H+ [cytosol] + Phosphate [cytosol]
   Genes: k79_110_43 or k79_125_157 or k79_147_44 or k79_158_41 or k79_58_5 or k79_58_54

162. Glycine betaine transport via proton antiport (periplasm) (GLYBt3pp)
   Glycine betaine [cytosol] + H+ [periplasm] → Glycine betaine [periplasm] + H+ [cytosol]

163. Glutathione export via ABC system (cytoplasm to periplasm) (GTHRDabc2pp)
   ATP [cytosol] + Reduced glutathione [cytosol] + H2O [cytosol] → ADP [cytosol] + Reduced glutathione [periplasm] + H+ [cytosol] + Phosphate [cytosol]
   Genes: k79_73_11 or (k79_134_123 and k79_134_96) or (k79_134_96 and k79_73_10) or (k79_134_96 and k79_95_38)

164. Reduced glutathione via ABC system (periplasm) (GTHRDabcpp)
   ATP [cytosol] + Reduced glutathione [periplasm] + H2O [cytosol] → ADP [cytosol] + Reduced glutathione [cytosol] + H+ [cytosol] + Phosphate [cytosol]
   Genes: (k79_108_21 and k79_108_22 and k79_21_36 and k79_58_23) or (k79_108_21 and k79_108_22 and k79_58_23 and k79_58_25) or (k79_108_21 and k79_131_59 and k79_58_23 and k79_58_25)

165. L-isoleucine transport via ABC system (periplasm) (ILEabcpp)
   ATP [cytosol] + H2O [cytosol] + L-Isoleucine [periplasm] → ADP [cytosol] + H+ [cytosol] + L-Isoleucine [cytosol] + Phosphate [cytosol]
   Genes: k79_123_51 or k79_134_129 or k79_140_86 or k79_147_70 or (k79_153_11 and k79_41_6)

166. L-isoleucine transport out via proton antiport (periplasm) (ILEt3pp)
   H+ [periplasm] + L-Isoleucine [cytosol] → H+ [cytosol] + L-Isoleucine [periplasm]
   Genes: k79_134_100

167. L-isoleucine reversible transport via proton symport (periplasm) (ILEt2rpp)
   H+ [periplasm] + L-Isoleucine [periplasm] → H+ [cytosol] + L-Isoleucine [cytosol]
   Genes: k79_125_192

168. L-leucine transport via ABC system (periplasm) (LEUabcpp)
   ATP [cytosol] + H2O [cytosol] + L-Leucine [periplasm] → ADP [cytosol] + H+ [cytosol] + L-Leucine [cytosol] + Phosphate [cytosol]
   Genes: k79_110_56 or k79_123_51 or k79_134_129 or k79_140_86 or k79_147_70 or (k79_153_11 and k79_41_6)

169. L-leucine transport out via proton antiport (periplasm) (LEUt3pp)
   H+ [periplasm] + L-Leucine [cytosol] → H+ [cytosol] + L-Leucine [periplasm]
   Genes: k79_134_100

170. L-leucine reversible transport via proton symport (periplasm) (LEUt2rpp)
   H+ [periplasm] + L-Leucine [periplasm] → H+ [cytosol] + L-Leucine [cytosol]
   Genes: k79_125_192

171. L-methionine transport via ABC system (periplasm) (METabcpp)
   ATP [cytosol] + H2O [cytosol] + L-Methionine [periplasm] → ADP [cytosol] + H+ [cytosol] + L-Methionine [cytosol] + Phosphate [cytosol]
   Genes: (k79_121_29 and k79_121_30) or (k79_153_11 and k79_41_6) or (k79_110_43 and k79_110_44 and k79_110_45) or (k79_110_43 and k79_121_30 and k79_121_31) or (k79_121_29 and k79_121_30 and k79_121_31)

172. L-methionine tranport out via proton antiport (periplasm) (METt3pp)
   H+ [periplasm] + L-Methionine [cytosol] → H+ [cytosol] + L-Methionine [periplasm]
   Genes: k79_134_100

173. Manganese transport in via permease (no H+) (MN2tipp)
   Manganese [cytosol] → Manganese [periplasm]
   Genes: k79_45_2

174. Manganese (Mn+2) transport in via proton symport (periplasm) (MNt2pp)
   H+ [periplasm] + Manganese [periplasm] → H+ [cytosol] + Manganese [cytosol]
   Genes: k79_147_47

175. Protoheme transport via ABC system  periplasm to cytosol (PHEME2abcpp)
   ATP [cytosol] + H2O [cytosol] + Protoheme [periplasm] → ADP [cytosol] + H+ [cytosol] + Protoheme [cytosol] + Phosphate [cytosol]
   Genes: k79_103_64

176. Protoheme transport via ABC system (periplasm) (PHEMEabcpp), EC 3.6.3.41
   ATP [cytosol] + H2O [cytosol] + Protoheme [cytosol] → ADP [cytosol] + H+ [cytosol] + Protoheme [periplasm] + Phosphate [cytosol]

177. Spermidine transport via ABC system (periplasm) (SPMDabcpp), EC 3.6.3.31
   ATP [cytosol] + H2O [cytosol] + Spermidine [periplasm] → ADP [cytosol] + H+ [cytosol] + Phosphate [cytosol] + Spermidine [cytosol]
   Genes: k79_162_27 or (k79_162_29 and k79_82_22) or (k79_108_65 and k79_162_28 and k79_82_23) or (k79_162_26 and k79_162_27 and k79_162_28 and k79_162_29)

178. Spermidine transport out via proton antiport (periplasm) (SPMDt3pp)
   H+ [periplasm] + Spermidine [cytosol] → H+ [cytosol] + Spermidine [periplasm]

179. L-valine transport via ABC system (periplasm) (VALabcpp)
   ATP [cytosol] + H2O [cytosol] + L-Valine [periplasm] → ADP [cytosol] + H+ [cytosol] + Phosphate [cytosol] + L-Valine [cytosol]
   Genes: k79_123_51 or k79_134_129 or k79_140_86 or k79_147_70 or (k79_153_11 and k79_41_6)

180. L-valine transport out via proton antiport (periplasm) (VALt3pp)
   H+ [periplasm] + L-Valine [cytosol] → H+ [cytosol] + L-Valine [periplasm]
   Genes: k79_134_100

181. L-valine reversible transport via proton symport (periplasm) (VALt2rpp)
   H+ [periplasm] + L-Valine [periplasm] → H+ [cytosol] + L-Valine [cytosol]
   Genes: k79_125_192